SR_BR (itsamit/BovineGut): Glycolysis / Gluconeogenesis
Organism: an organism or community that the file does not name
34 reactions and 36 genes.
The model file names no subsystems; reactions are grouped by the subsystem or pathway that their identifiers have in BiGG, VMH, KEGG or MetaCyc, so a group may be only a fragment of its pathway.

1. ATP oxaloacetate carboxy lyase transphosphorylatingphosphoenolpyruvate forming (rxn00247_c0sr), EC 4.1.1.49
   Oxaloacetate + ATP => CO2 + Phosphoenolpyruvate + ADP  (c0sr)
   Genes: fig|6666666.1104745.peg.358

2. ITP oxaloacetate carboxy lyase adding ITP phosphoenolpyruvate forming (rxn00519_c0sr), EC 4.1.1.32
   ITP + Oxaloacetate <=> IDP + CO2 + Phosphoenolpyruvate  (c0sr)
   Genes: fig|6666666.1104745.peg.630

3. ATP pyruvate 2 O phosphotransferase (rxn00148_c0sr), EC 2.7.1.40
   ATP + Pyruvate <=> ADP + Phosphoenolpyruvate + H+  (c0sr)
   Genes: fig|6666666.1104745.peg.1760

4. 2 phospho D glycerate hydro lyase phosphoenolpyruvate forming (rxn00459_c0sr), EC 4.2.1.11
   2-Phospho-D-glycerate <=> H2O + Phosphoenolpyruvate  (c0sr)
   Genes: fig|6666666.1104745.peg.2626

5. Salicin 6-phosphate glucohydrolase (rxn03482_c0sr), EC 3.2.1.86
   H2O + Salicin-6P => beta-D-Glucose 6-phosphate + Saligenin  (c0sr)
   Genes: fig|6666666.1104745.peg.2295 or fig|6666666.1104745.peg.2226 or fig|6666666.1104745.peg.2226 or fig|6666666.1104745.peg.2295

6. beta-D-Glucose 6-phosphate ketol-isomerase (rxn02380_c0sr), EC 5.3.1.9
   beta-D-Glucose 6-phosphate <=> D-fructose-6-phosphate  (c0sr)
   Genes: fig|6666666.1104745.peg.2041

7. ATP beta D glucose 6 phosphotransferase (rxn01169_c0sr), EC 2.7.1.1, 2.7.1.2
   beta-D-Glucose + ATP <=> ADP + H+ + beta-D-Glucose 6-phosphate  (c0sr)
   Genes: fig|6666666.1104745.peg.1113

8. alpha-D-Glucose 6-phosphate ketol-isomerase (rxn01977_c0sr), EC 5.1.3.15, 5.3.1.9
   D-glucose-6-phosphate <=> beta-D-Glucose 6-phosphate  (c0sr)
   Genes: fig|6666666.1104745.peg.2041

9. D-Glyceraldehyde-3-phosphate:NAD+ oxidoreductase(phosphorylating) (rxn00781_c0sr), EC 1.2.1.12, 1.2.1.59
   NAD + Phosphate + Glyceraldehyde3-phosphate <=> 1,3-Bisphospho-D-glycerate + NADH + H+  (c0sr)
   Genes: fig|6666666.1104745.peg.130

10. ATP:3-phospho-D-glycerate 1-phosphotransferase (rxn01100_c0sr), EC 2.7.2.3
   ATP + 3-Phosphoglycerate <=> ADP + 1,3-Bisphospho-D-glycerate  (c0sr)
   Genes: fig|6666666.1104745.peg.131

11. 3 phospho D glycerate 1 2 phosphomutase (rxn01216_c0sr), EC 5.4.2.1, 5.4.2.4
   H+ + 1,3-Bisphospho-D-glycerate <=> DPG  (c0sr)
   Genes: fig|6666666.1104745.peg.1902 or fig|6666666.1104745.peg.2042

12. GTP oxaloacetate carboxy lyase adding GTPphosphoenolpyruvate forming (rxn00305_c0sr), EC 4.1.1.32
   Oxaloacetate + GTP => CO2 + GDP + Phosphoenolpyruvate  (c0sr)
   Genes: fig|6666666.1104745.peg.630

13. (S)-Lactate:NAD+ oxidoreductase (rxn00499_c0sr), EC 1.1.1.27
   NAD + L-Lactate <=> NADH + Pyruvate + H+  (c0sr)
   Genes: fig|6666666.1104745.peg.2141 or fig|6666666.1104745.peg.2504 or fig|6666666.1104745.peg.2141 or fig|6666666.1104745.peg.2504

14. pyruvate thiamin diphosphate acetaldehydetransferase decarboxylating (rxn00011_c0sr), EC 1.2.4.1, 2.2.1.6, 4.1.1.1
   Pyruvate + TPP + H+ => 2-Hydroxyethyl-ThPP + CO2  (c0sr)
   Genes: (fig|6666666.1104745.peg.2099 or fig|6666666.1104745.peg.2855) and (fig|6666666.1104745.peg.2098 or fig|6666666.1104745.peg.2850)

15. D glyceraldehyde 3 phosphate aldose ketose isomerase (rxn00747_c0sr), EC 5.3.1.1
   Glyceraldehyde3-phosphate <=> Glycerone-phosphate  (c0sr)
   Genes: fig|6666666.1104745.peg.132

16. Arbutin 6-phosphate glucohydrolase (rxn03481_c0sr), EC 3.2.1.86
   H2O + Arbutin-6P => Quinol + beta-D-Glucose 6-phosphate  (c0sr)
   Genes: fig|6666666.1104745.peg.2226 or fig|6666666.1104745.peg.2295 or fig|6666666.1104745.peg.2226 or fig|6666666.1104745.peg.2295

17. 2-Phospho-D-glycerate 2,3-phosphomutase (rxn01106_c0sr), EC 5.4.2.1, 5.4.2.11, 5.4.2.12
   2-Phospho-D-glycerate <=> 3-Phosphoglycerate  (c0sr)
   Genes: fig|6666666.1104745.peg.133

18. Ethanol:NAD+ oxidoreductase (rxn00543_c0sr), EC 1.1.1.1, 1.1.1.71
   Ethanol + NAD <=> NADH + H+ + Acetaldehyde  (c0sr)
   Genes: fig|6666666.1104745.peg.243 or fig|6666666.1104745.peg.243

19. D glucose 1 epimerase (rxn01171_c0sr), EC 5.1.3.3
   D-Glucose <=> beta-D-Glucose  (c0sr)
   Genes: fig|6666666.1104745.peg.2145

20. alpha-D-Glucose 1-phosphate 1,6-phosphomutase (rxn00704_c0sr), EC 5.4.2.2, 5.4.2.5
   Glucose-1-phosphate <=> D-glucose-6-phosphate  (c0sr)

21. ITP oxaloacetate carboxy lyase adding ITP phosphoenolpyruvate forming (rxn00519_c0br), EC 4.1.1.32
   Oxaloacetate + ITP <=> Phosphoenolpyruvate + IDP + CO2  (c0br)
   Genes: fig|6666666.1104739.peg.712

22. ATP pyruvate 2 O phosphotransferase (rxn00148_c0br), EC 2.7.1.40
   ATP + Pyruvate <=> ADP + Phosphoenolpyruvate + H+  (c0br)
   Genes: fig|6666666.1104739.peg.146

23. 2 phospho D glycerate hydro lyase phosphoenolpyruvate forming (rxn00459_c0br), EC 4.2.1.11
   2-Phospho-D-glycerate <=> H2O + Phosphoenolpyruvate  (c0br)
   Genes: fig|6666666.1104739.peg.113

24. D-Glyceraldehyde-3-phosphate:NAD+ oxidoreductase(phosphorylating) (rxn00781_c0br), EC 1.2.1.12, 1.2.1.59
   NAD + Phosphate + Glyceraldehyde3-phosphate <=> 1,3-Bisphospho-D-glycerate + NADH + H+  (c0br)
   Genes: fig|6666666.1104739.peg.550

25. ATP:3-phospho-D-glycerate 1-phosphotransferase (rxn01100_c0br), EC 2.7.2.3
   ATP + 3-Phosphoglycerate <=> ADP + 1,3-Bisphospho-D-glycerate  (c0br)
   Genes: fig|6666666.1104739.peg.390

26. GTP oxaloacetate carboxy lyase adding GTPphosphoenolpyruvate forming (rxn00305_c0br), EC 4.1.1.32
   GTP + Oxaloacetate => CO2 + GDP + Phosphoenolpyruvate  (c0br)
   Genes: fig|6666666.1104739.peg.712

27. (S)-Lactate:NAD+ oxidoreductase (rxn00499_c0br), EC 1.1.1.27
   NAD + L-Lactate <=> NADH + Pyruvate + H+  (c0br)
   Genes: fig|6666666.1104739.peg.590 or fig|6666666.1104739.peg.590

28. pyruvate thiamin diphosphate acetaldehydetransferase decarboxylating (rxn00011_c0br), EC 1.2.4.1, 2.2.1.6, 4.1.1.1
   Pyruvate + TPP + H+ => 2-Hydroxyethyl-ThPP + CO2  (c0br)
   Genes: (fig|6666666.1104739.peg.1572) and (fig|6666666.1104739.peg.1573)

29. D glyceraldehyde 3 phosphate aldose ketose isomerase (rxn00747_c0br), EC 5.3.1.1
   Glyceraldehyde3-phosphate <=> Glycerone-phosphate  (c0br)
   Genes: fig|6666666.1104739.peg.391

30. 2-Phospho-D-glycerate 2,3-phosphomutase (rxn01106_c0br), EC 5.4.2.1, 5.4.2.11, 5.4.2.12
   2-Phospho-D-glycerate <=> 3-Phosphoglycerate  (c0br)
   Genes: fig|6666666.1104739.peg.888

31. Ethanol:NAD+ oxidoreductase (rxn00543_c0br), EC 1.1.1.1, 1.1.1.71
   Ethanol + NAD <=> NADH + H+ + Acetaldehyde  (c0br)
   Genes: fig|6666666.1104739.peg.953 or fig|6666666.1104739.peg.953

32. alpha-D-Glucose 1-phosphate 1,6-phosphomutase (rxn00704_c0br), EC 5.4.2.2, 5.4.2.5
   Glucose-1-phosphate <=> D-glucose-6-phosphate  (c0br)
   Genes: fig|6666666.1104739.peg.905 or fig|6666666.1104739.peg.131

33. alpha-D-Glucose 6-phosphate ketol-isomerase (rxn01977_c0br), EC 5.1.3.15, 5.3.1.9
   D-glucose-6-phosphate <=> beta-D-Glucose 6-phosphate  (c0br)
   Genes: fig|6666666.1104739.peg.1931

34. beta-D-Glucose 6-phosphate ketol-isomerase (rxn02380_c0br), EC 5.3.1.9
   beta-D-Glucose 6-phosphate <=> D-fructose-6-phosphate  (c0br)
   Genes: fig|6666666.1104739.peg.1931